680.0 (lanl/friendlyNets): Lysine biosynthesis
Organism: Vibrio campbellii
12 reactions and 8 genes.
The model file names no subsystems; reactions are grouped by the subsystem or pathway that their identifiers have in BiGG, VMH, KEGG or MetaCyc, so a group may be only a fragment of its pathway.

1. L-aspartate-4-semialdehyde hydro-lyase [adding pyruvate and cyclizing; (2S,4S)-4-hydroxy-2,3,4,5-tetrahydrodipicolinate-forming], EC 4.3.3.7
   Pyruvate + L-Aspartate4-semialdehyde ⇌ (2S,4S)-4-Hydroxy-2,3,4,5-tetrahydrodipicolinate + H2O + H+  (cytosol)
   Genes: dapA [WP_005433063.1]

2. 2,3,4,5-tetrahydrodipicolinate:NADP+ 4-oxidoreductase
   H2O + NADP + tetrahydrodipicolinate ⇌ NADPH + H+ + (2S,4S)-4-Hydroxy-2,3,4,5-tetrahydrodipicolinate  (cytosol)
   Genes: WP_038888958.1

3. 2,3,4,5-tetrahydrodipicolinate:NAD+ 4-oxidoreductase, EC 1.17.1.8
   H2O + NAD + tetrahydrodipicolinate ⇌ NADH + H+ + (2S,4S)-4-Hydroxy-2,3,4,5-tetrahydrodipicolinate  (cytosol)
   Genes: WP_038888958.1

4. rxn03012, EC 3.5.99.-
   L-2-Amino-6-oxopimelate → H2O + H+ + tetrahydrodipicolinate  (cytosol)

5. Succinyl-CoA:2,3,4,5-tetrahydropyridine-2,6-dicarboxylate N-succinyltransferase, EC 2.3.1.117
   tetrahydrodipicolinate + H2O + Succinyl-CoA → N-Succinyl-L-2-amino-6-oxopimelate + CoA  (cytosol)
   Genes: WP_045414486.1

6. N-Succinyl-L-2,6-diaminoheptanedioate:2-oxoglutarate amino-transferase, EC 2.6.1.17
   L-Glutamate + N-Succinyl-L-2-amino-6-oxopimelate → 2-Oxoglutarate + N-Succinyl-L-2,6-diaminopimelate  (cytosol)

7. N-Succinyl-LL-2,6-diaminoheptanedioate amidohydrolase, EC 3.5.1.18
   N-Succinyl-L-2,6-diaminopimelate + H2O ⇌ Succinate + LL-2,6-Diaminopimelate  (cytosol)
   Genes: WP_077262321.1

8. LL-2,6-Diaminoheptanedioate 2-epimerase, EC 5.1.1.7
   LL-2,6-Diaminopimelate ⇌ meso-2,6-Diaminopimelate  (cytosol)
   Genes: WP_038890543.1

9. UDP-N-acetylmuramoyl-L-alanyl-D-glutamate:(L)-meso-2,6-diaminoheptanedioate gamma-ligase (ADP-forming), EC 6.3.2.13
   UDP-N-acetylmuramoyl-L-alanyl-D-glutamate + ATP + meso-2,6-Diaminopimelate → UDP-N-acetylmuramoyl-L-alanyl-D-gamma-glutamyl-meso-2-6-diaminopimelate + ADP + Phosphate + H+  (cytosol)
   Genes: WP_077261910.1

10. UDP-N-acetylmuramoyl-L-alanyl-D-glutamyl-meso-2,6-diaminoheptanedioate:D-alanyl-D-alanine ligase(ADP-forming), EC 6.3.2.10, 6.3.2.15
   ATP + Ala-Ala + UDP-N-acetylmuramoyl-L-alanyl-D-gamma-glutamyl-meso-2-6-diaminopimelate → ADP + Phosphate + H+ + UDP-N-acetylmuramoyl-L-alanyl-D-glutamyl-6-carboxy-L-lysyl-D-alanyl- D-alanine  (cytosol)
   Genes: WP_077261909.1

11. meso-2,6-diaminoheptanedioate carboxy-lyase (L-lysine-forming), EC 4.1.1.20
   H+ + meso-2,6-Diaminopimelate → CO2 + L-Lysine  (cytosol)
   Genes: WP_009705173.1

12. 2,3,4,5-Tetrahydrodipicolinate:NADP+ oxidoreductase, EC 1.3.1.26
   NADP + tetrahydrodipicolinate ⇌ NADPH + H+ + Dihydrodipicolinate  (cytosol)
   Genes: WP_038888958.1